AGORA2 Bacillus atrophaeus 1942: Folate metabolism
Organism: Bacillus atrophaeus 1942
29 reactions and 38 genes.

1. 4-amino-4-deoxychorismate synthase (ADCS), EC 2.6.1.85
   chorismate + L-glutamine => 4-amino-4-deoxychorismate + L-glutamate  (cytosol)
   Genes: 720555.4.3877_22.peg or 720555.4.3878_21.peg
   MetaNetX MNXR30623

2. 4-aminobenzoate synthase (ADCL), EC 4.1.3.38
   4-amino-4-deoxychorismate => 4-Aminobenzoate + proton + Pyruvate  (cytosol)
   Genes: 720555.4.3879.peg
   MetaNetX MNXR467

3. dihydropteroate synthase (DHPS), EC 2.5.1.15
   2-Amino-4-hydroxy-6-hydroxymethyl-7,8-dihydropteridine + 4-Aminobenzoate => Dihydropteroate + Water  (cytosol)
   Genes: (BATR1942_RS18270 or WP_003328546.1) or WP_004429779.1
   MetaNetX MNXR1587

4. dihydrofolate synthase (DHFS), EC 6.3.2.12
   ATP + Dihydropteroate + L-glutamate => ADP + 7,8-Dihydrofolate + proton + hydrogenphosphate  (cytosol)
   Genes: 720555.4.2385_11_19.peg
   MetaNetX MNXR32670

5. dihydrofolate reductase (DHFOR2), EC 1.5.1.3
   7,8-Dihydrofolate + Nicotinamide adenine dinucleotide phosphate <=> Folate + Nicotinamide adenine dinucleotide phosphate - reduced  (cytosol)
   Genes: BATR1942_RS08260 or WP_003325705.1
   MetaNetX MNXR2269

6. Dihydrofolate Reductase (DHFR), EC 1.5.1.3
   7,8-Dihydrofolate + proton + Nicotinamide adenine dinucleotide phosphate - reduced <=> Nicotinamide adenine dinucleotide phosphate + 5,6,7,8-Tetrahydrofolate  (cytosol)
   Genes: 720555.4.1772_12.peg or 720555.4.3369_12.peg
   Rhea 15012; KEGG R00939; MetaNetX MNXR97401

7. 5-Formyltetrahydrofolate:L-glutamate N-formiminotransferase (5MTHFGLUNFT)
   5-formyltetrahydrofolate(2-) + L-glutamate <=> proton + N-Formyl-L-glutamate + 5,6,7,8-Tetrahydrofolate  (cytosol)
   Genes: BATR1942_RS05460 or WP_010788572.1

8. TetrahydrofolateL-glutamate gamma-ligase (ADP-forming) (FPGS_tm), EC 6.3.2.17
   ATP + L-glutamate + 5,6,7,8-Tetrahydrofolate => ADP + proton + hydrogenphosphate + Tetrahydrofolyl-[Glu](2)  (cytosol)
   Genes: 720555.4.2385_11_19.peg
   MetaNetX MNXR82872

9. Glutamate formiminotransferase (EC 2.1.2.5) @ Glutamate formyltransferase (GLUFORT)
   5-Formiminotetrahydrofolate + L-glutamate <=> N-Formimidoyl-L-glutamate + proton + 5,6,7,8-Tetrahydrofolate  (cytosol)
   Genes: BATR1942_RS05460 or WP_010788572.1
   MetaNetX MNXR32839

10. Glycine Cleavage System (GLYCL), EC 2.1.2.10
   Glycine + Nicotinamide adenine dinucleotide + 5,6,7,8-Tetrahydrofolate => Carbon dioxide + 5,10-Methylenetetrahydrofolate + Nicotinamide adenine dinucleotide - reduced + Ammonium  (cytosol)
   Genes: WP_003328465.1 or BATR1942_RS00770
   MetaNetX MNXR83036

11. methylenetetrahydrofolate reductase NADPH2 (METFR), EC 1.5.1.20
   5-Methyltetrahydrofolate + Nicotinamide adenine dinucleotide phosphate <=> 2 proton + 5,10-Methylenetetrahydrofolate + Nicotinamide adenine dinucleotide phosphate - reduced  (cytosol)
   Genes: BATR1942_RS03075
   MetaNetX MNXR3645

12. Methylenetetrahydrofolate Dehydrogenase (NADP) (MTHFD), EC 1.5.1.5
   5,10-Methylenetetrahydrofolate + Nicotinamide adenine dinucleotide phosphate <=> 5,10-Methenyltetrahydrofolate + Nicotinamide adenine dinucleotide phosphate - reduced  (cytosol)
   Genes: BATR1942_RS09910 and BATR1942_RS09910
   Rhea 22815; KEGG R01220; MetaNetX MNXR101749

13. aminomethyltransferase (FOMETR)
   5-formyltetrahydrofolate(2-) + proton <=> Water + 5,10-Methenyltetrahydrofolate  (cytosol)
   Genes: BATR1942_RS00770 or WP_003328465.1
   MetaNetX MNXR2272

14. Methenyltetrahydrofolate Cyclohydrolase (MTHFC), EC 3.5.4.9
   Water + 5,10-Methenyltetrahydrofolate <=> 10-Formyltetrahydrofolate + proton  (cytosol)
   Genes: BATR1942_RS09910 and BATR1942_RS09910
   Rhea 23703; KEGG R01655; MetaNetX MNXR101748

15. Folylpolyglutamate Synthetase (10Fthf) (FPGS7), EC 6.3.2.17
   10-Formyltetrahydrofolate + ATP + 4 L-glutamate => 10-formyltetrahydrofolate-[Glu](5) + ADP + 3 Water + proton + hydrogenphosphate  (cytosol)
   Genes: BATR1942_RS11200 and BATR1942_RS11200
   MetaNetX MNXR81305

16. formyltetrahydrofolate deformylase (FTHFD), EC 3.5.1.10
   10-Formyltetrahydrofolate + Water => Formate + proton + 5,6,7,8-Tetrahydrofolate  (cytosol)
   Genes: WP_003327388.1 or BATR1942_RS04110
   MetaNetX MNXR2317

17. rxn03005 (THFHL)
   N2-Formyl-N1-(5-phospho-D-ribosyl)glycinamide + 2 proton + 5,6,7,8-Tetrahydrofolate <=> N1-(5-Phospho-D-ribosyl)glycinamide + Water + 5,10-Methenyltetrahydrofolate  (cytosol)
   Genes: BATR1942_RS00770 or WP_003328465.1

18. dihydropteroate synthase (FOLD3), EC 2.5.1.15
   2-Amino-4-hydroxy-6-hydroxymethyl-7,8-dihydropteridine diphosphate + 4-Aminobenzoate => Dihydropteroate + Diphosphate  (cytosol)
   Genes: 720555.4.3880.peg
   MetaNetX MNXR69004

19. alkaline phosphatase (Dihydroneopterin) (AKP1), EC 3.1.3.1
   7,8-dihydroneopterin 3-triphosphate(4-) + 3 Water => Dihydroneopterin + 2 proton + 3 hydrogenphosphate  (cytosol)
   Genes: WP_003327981.1 or BATR1942_RS00350 or WP_034718108.1 or BATR1942_RS02270 or WP_003327819.1
   MetaNetX MNXR603

20. dihydroneopterin aldolase (DHNPA), EC 4.1.2.25
   Dihydroneopterin => 2-Amino-4-hydroxy-6-hydroxymethyl-7,8-dihydropteridine + glycolaldehyde  (cytosol)
   Genes: 720555.4.3881_7.peg
   MetaNetX MNXR1567

21. 2-amino-4-hydroxy-6-hydroxymethyldihydropteridine diphosphokinase (HPPK), EC 2.7.6.3
   2-Amino-4-hydroxy-6-hydroxymethyl-7,8-dihydropteridine + ATP => 2-Amino-4-hydroxy-6-hydroxymethyl-7,8-dihydropteridine diphosphate + AMP + proton  (cytosol)
   Genes: 720555.4.1875_1.peg or 720555.4.3882.peg
   MetaNetX MNXR55638

22. Meso-diaminopimelate D-dehydrogenase (DAPMDH), EC 1.4.1.16
   meso-2,6-Diaminoheptanedioate + Water + Nicotinamide adenine dinucleotide phosphate <=> proton + L-2-Amino-6-oxopimelate + Nicotinamide adenine dinucleotide phosphate - reduced + Ammonium  (cytosol)
   Genes: 720555.4.1997.peg
   MetaNetX MNXR93769

23. Dihydroneopterin triphosphate pyrophosphatase (DNTPPA), EC 3.6.1.-
   7,8-dihydroneopterin 3-triphosphate(4-) + Water => Dihydroneopterin monophosphate + proton + Diphosphate  (cytosol)
   MetaNetX MNXR1717

24. Dihydroneopterin monophosphate dephosphorylase (DNMPPA), EC 3.6.1.-
   Dihydroneopterin monophosphate + Water => Dihydroneopterin + hydrogenphosphate  (cytosol)
   MetaNetX MNXR1716

25. 5-Formethyltetrahydrofolate Cyclo-Ligase (FTHFCL), EC 6.3.3.2
   5-formyltetrahydrofolate(2-) + ATP => ADP + 5,10-Methenyltetrahydrofolate + hydrogenphosphate  (cytosol)
   Genes: WP_003325408.1 or BATR1942_RS10200
   Rhea 10491; KEGG R02301; MetaNetX MNXR99668

26. GTP 7, 8-8, 9-Dihydrolase (r0120), EC 3.5.4.16
   GTP + Water => Formamidopyrimidine nucleoside triphosphate  (cytosol)
   Genes: BATR1942_RS08745 or BATR1942_RS19630 or (WP_003329142.1 or BATR1942_RS04840 or WP_003328458.1 or BATR1942_RS00800)
   MetaNetX MNXR2834

27. Formamidopyrimidine Nucleoside Triphosphate 7, 8-8, 9-Dihydrolase (r0775), EC 3.5.4.16
   Formamidopyrimidine nucleoside triphosphate + Water => 2,5-Diaminopyrimidine nucleoside triphosphate + Formate + proton  (cytosol)
   Genes: BATR1942_RS08745 or BATR1942_RS19630 or (WP_003328458.1 or BATR1942_RS04840 or BATR1942_RS00800 or WP_003329142.1)
   MetaNetX MNXR85297

28. GTP 7, 8-8, 9-Dihydrolase (r0777), EC 3.5.4.16
   2,5-Diaminopyrimidine nucleoside triphosphate => 2,5-Diamino-6-(5-triphosphoryl-3,4-trihydroxy-2-oxopentyl)- amino-4-oxopyrimidine  (cytosol)
   Genes: BATR1942_RS08745 or BATR1942_RS19630 or (WP_003329142.1 or WP_003328458.1 or BATR1942_RS04840 or BATR1942_RS00800)
   MetaNetX MNXR74388

29. 2-Amino-4-Hydroxy-6- (Erythro-1, 2, 3-Trihydroxypropyl) Dihydropteridine Triphosphate 7, 8-8, 9-Dihydrolase (r0708), EC 3.5.4.16
   7,8-dihydroneopterin 3-triphosphate(4-) + Water => 2,5-Diamino-6-(5-triphosphoryl-3,4-trihydroxy-2-oxopentyl)- amino-4-oxopyrimidine  (cytosol)
   Genes: BATR1942_RS08745 or BATR1942_RS19630 or (BATR1942_RS00800 or WP_003328458.1 or BATR1942_RS04840 or WP_003329142.1)
   MetaNetX MNXR74304